Pathway: Microbial metabolism in diverse environments - Vreelandella venusta MA-ZP17-13 (part 1 of 2)
KEGG pathway hvn01120
Organism: Vreelandella venusta MA-ZP17-13 (Prokaryotes > Bacteria > other Gammaproteobacteria > Vreelandella)
The steps and any description are KEGG's general ones. This genome's genes are matched to them by orthology.
Class: Pathway map

## Nicotinate degradation, nicotinate => fumarate (module M00622, complete in this genome)
1) Nicotinate <=> 6-Hydroxynicotinate. Nicotinate + H2O + 2 Ferricytochrome <=> 6-Hydroxynicotinate + 2 Ferrocytochrome + 2 H+ (R09473, EC 1.17.2.1). Catalysed by nicotinate dehydrogenase subunit A: EI420_01985; nicotinate dehydrogenase subunit B: EI420_01955, EI420_01990.
2) 6-Hydroxynicotinate <=> 2,5-Dihydroxypyridine. 6-Hydroxynicotinate + NADH + Oxygen + H+ <=> 2,5-Dihydroxypyridine + NAD+ + CO2 + H2O (R08764, EC 1.14.13.114). Catalysed by 6-hydroxynicotinate 3-monooxygenase: EI420_01980.
3) 2,5-Dihydroxypyridine <=> N-Formylmaleamic acid. 2,5-Dihydroxypyridine + Oxygen <=> N-Formylmaleamic acid (R09125, EC 1.13.11.9). Catalysed by 2,5-dihydroxypyridine 5,6-dioxygenase: EI420_02005.
4) N-Formylmaleamic acid <=> Maleamate. N-Formylmaleamic acid + H2O <=> Maleamate + Formate (R09126, EC 3.5.1.106). Catalysed by N-formylmaleamate deformylase: EI420_01975.
5) Maleamate <=> Maleic acid. Maleic acid + Ammonia <=> Maleamate + H2O (R03540, EC 3.5.1.107). Catalysed by maleamate amidohydrolase: EI420_01965.
6) Maleic acid <=> Fumarate (R01087, EC 5.2.1.1). Catalysed by maleate isomerase: EI420_01970.

## Methylcitrate cycle (module M00982, complete in this genome)
1) Oxaloacetate + Propanoyl-CoA <=> 2-Methylcitrate. 2-Methylcitrate + CoA <=> Propanoyl-CoA + Oxaloacetate + H2O (R00931, EC 2.3.3.5). Catalysed by 2-methylcitrate synthase: EI420_06535.
2) 2-Methylcitrate <=> 2-Methyl-trans-aconitate. 2-Methylcitrate <=> 2-Methyl-trans-aconitate + H2O (R11263, EC 4.2.1.117). Catalysed by 2-methylcitrate dehydratase (2-methyl-trans-aconitate forming): acnD (EI420_06540).
3) 2-Methyl-trans-aconitate <=> (Z)-But-2-ene-1,2,3-tricarboxylate (R11264, EC 5.3.3.-). Catalysed by 2-methylaconitate isomerase: prpF (EI420_06545).
4) (Z)-But-2-ene-1,2,3-tricarboxylate <=> (2S,3R)-3-Hydroxybutane-1,2,3-tricarboxylate. (2S,3R)-3-Hydroxybutane-1,2,3-tricarboxylate <=> (Z)-But-2-ene-1,2,3-tricarboxylate + H2O (R04425, EC 4.2.1.99). Catalysed by aconitate hydratase 2 / 2-methylisocitrate dehydratase: acnB (EI420_08670); aconitate hydratase A / 2-methylisocitrate dehydratase: acnA (EI420_17135).
5) (2S,3R)-3-Hydroxybutane-1,2,3-tricarboxylate <=> Succinate. (2S,3R)-3-Hydroxybutane-1,2,3-tricarboxylate <=> Pyruvate + Succinate (R00409, EC 4.1.3.30). Catalysed by isocitrate/methylisocitrate lyase: EI420_05715; methylisocitrate lyase: EI420_06530.
6) Succinate <=> Fumarate. Quinone + Succinate <=> Hydroquinone + Fumarate (R02164, EC 1.3.5.1). Catalysed by succinate dehydrogenase flavoprotein subunit: EI420_05495; succinate dehydrogenase iron-sulfur subunit: EI420_05500; succinate dehydrogenase cytochrome b subunit: sdhC (EI420_05485); succinate dehydrogenase membrane anchor subunit: sdhD (EI420_05490).
7) Fumarate <=> (S)-Malate. (S)-Malate <=> Fumarate + H2O (R01082, EC 4.2.1.2). Catalysed by fumarate hydratase, class I: EI420_09830; fumarate hydratase, class II: EI420_08520.
8) (S)-Malate <=> Oxaloacetate. (S)-Malate + NAD+ <=> Oxaloacetate + NADH + H+ (R00342, EC 1.1.1.37). Catalysed by malate dehydrogenase: EI420_13650.

## Ectoine biosynthesis, aspartate => ectoine (module M00033, complete in this genome)
1) L-Aspartate <=> 4-Phospho-L-aspartate. ATP + L-Aspartate <=> ADP + 4-Phospho-L-aspartate (R00480, EC 2.7.2.4). Catalysed by aspartate kinase: EI420_03550.
2) 4-Phospho-L-aspartate <=> L-Aspartate 4-semialdehyde. L-Aspartate 4-semialdehyde + Orthophosphate + NADP+ <=> 4-Phospho-L-aspartate + NADPH + H+ (R02291, EC 1.2.1.11). Catalysed by aspartate-semialdehyde dehydrogenase: asd (EI420_08375).
3) L-Aspartate 4-semialdehyde <=> L-2,4-Diaminobutanoate. L-Glutamate + L-Aspartate 4-semialdehyde <=> 2-Oxoglutarate + L-2,4-Diaminobutanoate (R06977, EC 2.6.1.76). Catalysed by diaminobutyrate-2-oxoglutarate transaminase: ectB (EI420_09675); L-2,4-diaminobutyrate transaminase: EI420_15805.
4) L-2,4-Diaminobutanoate <=> N(gamma)-Acetyldiaminobutyrate. L-2,4-Diaminobutanoate + Acetyl-CoA <=> N(gamma)-Acetyldiaminobutyrate + CoA (R06978, EC 2.3.1.178). Catalysed by L-2,4-diaminobutyric acid acetyltransferase: ectA (EI420_09680).
5) N(gamma)-Acetyldiaminobutyrate <=> Ectoine. N(gamma)-Acetyldiaminobutyrate <=> H2O + Ectoine (R06979, EC 4.2.1.108). Catalysed by L-ectoine synthase: EI420_09670.

## Pentose phosphate pathway, non-oxidative phase, fructose-6P => ribose-5P (module M00007, complete in this genome)
1) D-Fructose 6-phosphate + D-Glyceraldehyde 3-phosphate <=> D-Erythrose 4-phosphate + D-Xylulose 5-phosphate (R01067, EC 2.2.1.1). Catalysed by transketolase: tkt (EI420_00260), EI420_12950, EI420_12955.
2) D-Erythrose 4-phosphate + D-Fructose 6-phosphate <=> Sedoheptulose 7-phosphate + D-Glyceraldehyde 3-phosphate. Sedoheptulose 7-phosphate + D-Glyceraldehyde 3-phosphate <=> D-Erythrose 4-phosphate + D-Fructose 6-phosphate (R08575, EC 2.2.1.2). Catalysed by transaldolase: tal (EI420_06715).
3) Sedoheptulose 7-phosphate + D-Glyceraldehyde 3-phosphate <=> D-Ribose 5-phosphate + D-Xylulose 5-phosphate (R01641, EC 2.2.1.1). Catalysed by transketolase: tkt, EI420_12950, EI420_12955.
4) D-Xylulose 5-phosphate <=> D-Ribulose 5-phosphate. D-Ribulose 5-phosphate <=> D-Xylulose 5-phosphate (R01529, EC 5.1.3.1). Catalysed by ribulose-phosphate 3-epimerase: EI420_06405.
5) D-Ribulose 5-phosphate <=> D-Ribose 5-phosphate. D-Ribose 5-phosphate <=> D-Ribulose 5-phosphate (R01056, EC 5.3.1.6). Catalysed by ribose 5-phosphate isomerase A: rpiA (EI420_00090).

## Entner-Doudoroff pathway, glucose-6P => glyceraldehyde-3P + pyruvate (module M00008, complete in this genome)
1) beta-D-Glucose 6-phosphate <=> D-Glucono-1,5-lactone 6-phosphate. beta-D-Glucose 6-phosphate + NADP+ <=> D-Glucono-1,5-lactone 6-phosphate + NADPH + H+ (R02736, EC 1.1.1.363, 1.1.1.49). Catalysed by glucose-6-phosphate 1-dehydrogenase: zwf (EI420_07380).
2) D-Glucono-1,5-lactone 6-phosphate <=> 6-Phospho-D-gluconate. D-Glucono-1,5-lactone 6-phosphate + H2O <=> 6-Phospho-D-gluconate (R02035, EC 3.1.1.31). Catalysed by 6-phosphogluconolactonase: pgl (EI420_07385).
3) 6-Phospho-D-gluconate <=> 2-Dehydro-3-deoxy-6-phospho-D-gluconate. 6-Phospho-D-gluconate <=> 2-Dehydro-3-deoxy-6-phospho-D-gluconate + H2O (R02036, EC 4.2.1.12). Catalysed by phosphogluconate dehydratase: EI420_07420.
4) 2-Dehydro-3-deoxy-6-phospho-D-gluconate <=> D-Glyceraldehyde 3-phosphate + Pyruvate (R05605, EC 4.1.2.14). Catalysed by 2-dehydro-3-deoxyphosphogluconate aldolase / (4S)-4-hydroxy-2-oxoglutarate aldolase: EI420_07390.

## Assimilatory sulfate reduction, sulfate => H2S (module M00176, complete in this genome)
1) Sulfate <=> Adenylyl sulfate. ATP + Sulfate <=> Diphosphate + Adenylyl sulfate (R00529, EC 2.7.7.4). Catalysed by bifunctional enzyme CysN/CysC: cysN (EI420_13425); sulfate adenylyltransferase subunit 1: cysN (EI420_12510); sulfate adenylyltransferase subunit 2: cysD (EI420_12515), cysD (EI420_13430).
2) Adenylyl sulfate <=> 3'-Phosphoadenylyl sulfate. ATP + Adenylyl sulfate <=> ADP + 3'-Phosphoadenylyl sulfate (R00509, EC 2.7.1.25). Catalysed by bifunctional enzyme CysN/CysC: cysN.
3) 3'-Phosphoadenylyl sulfate <=> Sulfite. Thioredoxin + 3'-Phosphoadenylyl sulfate <=> Thioredoxin disulfide + Sulfite + Adenosine 3',5'-bisphosphate (R02021, EC 1.8.4.8). Catalysed by phosphoadenosine phosphosulfate reductase: EI420_06515.
4) Sulfite <=> Hydrogen sulfide. Hydrogen sulfide + 3 NADP+ + 3 H2O <=> Sulfite + 3 NADPH + 3 H+ (R00858, EC 1.8.1.2). Catalysed by sulfite reductase (NADPH) flavoprotein alpha-component: EI420_12845; sulfite reductase (NADPH) hemoprotein beta-component: EI420_09600.

## Catechol ortho-cleavage, catechol => 3-oxoadipate (module M00568, complete in this genome)
1) Catechol <=> cis,cis-Muconate. Catechol + Oxygen <=> cis,cis-Muconate (R00817, EC 1.13.11.1). Catalysed by catechol 1,2-dioxygenase: catA (EI420_19815).
2) cis,cis-Muconate <=> (S)-5-Oxo-2,5-dihydrofuran-2-acetate (R06989, EC 5.5.1.1). Catalysed by muconate cycloisomerase: EI420_19825.
3) (S)-5-Oxo-2,5-dihydrofuran-2-acetate <=> 2-Oxo-2,3-dihydrofuran-5-acetate (R06990, EC 5.3.3.4). Catalysed by muconolactone D-isomerase: catC (EI420_18825), catC (EI420_19820).
4) 2-Oxo-2,3-dihydrofuran-5-acetate <=> 3-Oxoadipate. 2-Oxo-2,3-dihydrofuran-5-acetate + H2O <=> 3-Oxoadipate (R02991, EC 3.1.1.24). Catalysed by 3-oxoadipate enol-lactonase: EI420_18830.

## Ectoine degradation, ectoine => aspartate (module M00919, complete in this genome)
1) Ectoine <=> N(alpha)-Acetyl-L-2,4-diaminobutyrate. Ectoine + H2O <=> N(alpha)-Acetyl-L-2,4-diaminobutyrate (R09800, EC 3.5.4.44). Catalysed by ectoine hydrolase: doeA (EI420_15845).
2) N(alpha)-Acetyl-L-2,4-diaminobutyrate <=> L-2,4-Diaminobutanoate. N(alpha)-Acetyl-L-2,4-diaminobutyrate + H2O <=> L-2,4-Diaminobutanoate + Acetate (R09801, EC 3.5.1.125). Catalysed by N2-acetyl-L-2,4-diaminobutanoate deacetylase: doeB (EI420_15840).
3) L-2,4-Diaminobutanoate <=> L-Aspartate 4-semialdehyde. Reaction R06977 (ectB, EI420_15805), as in step 3 of module M00033.
4) L-Aspartate 4-semialdehyde <=> L-Aspartate. L-Aspartate 4-semialdehyde + NAD+ + H2O <=> L-Aspartate + NADH + H+ (R09805, EC 1.2.1.-). Catalysed by aspartate-semialdehyde dehydrogenase: EI420_15810.

## Dimethylsulfoniopropionate (DMSP) degradation, cleavage pathway, DMSP => acetyl-CoA (module M00991, complete in this genome)
1) S,S-Dimethyl-beta-propiothetin <=> Dimethyl sulfide + 3-Hydroxypropanoate. S,S-Dimethyl-beta-propiothetin + H2O <=> Dimethyl sulfide + 3-Hydroxypropanoate (R13452). Catalysed by DMSP lyase: EI420_15280.
2) 3-Hydroxypropanoate <=> 3-Oxopropanoate (R13457). Catalysed by 3-hydroxypropionate dehydrogenase: EI420_15070, EI420_15300.
3) 3-Oxopropanoate <=> Acetyl-CoA. 3-Oxopropanoate + CoA + NAD+ <=> Acetyl-CoA + CO2 + NADH + H+ (R00705, EC 1.2.1.18, 1.2.1.27). Catalysed by malonate-semialdehyde dehydrogenase (acetylating) / methylmalonate-semialdehyde dehydrogenase: EI420_14790, EI420_15075, EI420_15305, EI420_17695, EI420_17965. Alternatively: 3-Oxopropanoate + CoA + NADP+ <=> Acetyl-CoA + CO2 + NADPH + H+ (R00706, EC 1.2.1.18). Catalysed by malonate-semialdehyde dehydrogenase (acetylating) / methylmalonate-semialdehyde dehydrogenase: EI420_14790, EI420_15075, EI420_15305, EI420_17695, EI420_17965.

## Dissimilatory nitrate reduction, nitrate => ammonia (module M00530, complete in this genome)
1) Nitrate <=> Nitrite. Nitrite + Acceptor + H2O <=> Nitrate + Reduced acceptor (R00798, EC 1.7.99.-). Catalysed by nitrate reductase / nitrite oxidoreductase, alpha subunit: EI420_10855; nitrate reductase / nitrite oxidoreductase, beta subunit: narH (EI420_10850); assimilatory nitrate reductase catalytic subunit: EI420_04320; nitrate reductase gamma subunit: narI (EI420_10840). Alternatively: Nitrate + Hydroquinone <=> Nitrite + Quinone + H2O (R09497, EC 1.7.5.1). Catalysed by nitrate reductase / nitrite oxidoreductase, alpha subunit: EI420_10855; nitrate reductase / nitrite oxidoreductase, beta subunit: narH; nitrate reductase gamma subunit: narI.
2) Nitrite <=> Ammonia. Ammonia + 3 NAD+ + 2 H2O <=> Nitrite + 3 NADH + 3 H+ (R00787, EC 1.7.1.15, 1.7.1.4). Catalysed by nitrite reductase (NADH) large subunit: EI420_04310; nitrite reductase (NADH) small subunit: nirD (EI420_04305); nitrite reductase [NAD(P)H] large subunit: EI420_04315.

## Anthranilate degradation, anthranilate => catechol (module M00637, complete in this genome)
1) Anthranilate <=> Catechol. Anthranilate + Oxygen + NADH + H+ <=> Catechol + Ammonia + CO2 + NAD+ (R00823, EC 1.14.12.1). Catalysed by anthranilate 1,2-dioxygenase (deaminating, decarboxylating) large subunit: antA (EI420_19840); anthranilate 1,2-dioxygenase (deaminating, decarboxylating) small subunit: antB (EI420_19835); anthranilate 1,2-dioxygenase reductase component: antC (EI420_19830). Alternatively: Anthranilate + Oxygen + NADPH + H+ <=> Catechol + Ammonia + CO2 + NADP+ (R00825, EC 1.14.12.1). Catalysed by anthranilate 1,2-dioxygenase (deaminating, decarboxylating) large subunit: antA; anthranilate 1,2-dioxygenase (deaminating, decarboxylating) small subunit: antB; anthranilate 1,2-dioxygenase reductase component: antC.

## Phosphate acetyltransferase-acetate kinase pathway, acetyl-CoA => acetate (module M00579, complete in this genome)
1) Acetyl-CoA <=> Acetyl phosphate. Acetyl-CoA + Orthophosphate <=> CoA + Acetyl phosphate (R00230, EC 2.3.1.8). Catalysed by phosphate acetyltransferase: EI420_10640.
2) Acetyl phosphate <=> Acetate. ATP + Acetate <=> ADP + Acetyl phosphate (R00315, EC 2.7.2.1). Catalysed by acetate kinase: EI420_10635.

## Reductive pentose phosphate cycle (Calvin cycle) (module M00165, partly present)
1) CO2 + D-Ribulose 1,5-bisphosphate <=> 3-Phospho-D-glycerate. Reaction R00024. No gene is listed for this step.
2) 3-Phospho-D-glycerate <=> 3-Phospho-D-glyceroyl phosphate. ATP + 3-Phospho-D-glycerate <=> ADP + 3-Phospho-D-glyceroyl phosphate (R01512, EC 2.7.2.3). Catalysed by phosphoglycerate kinase: EI420_00240.
3) 3-Phospho-D-glyceroyl phosphate <=> D-Glyceraldehyde 3-phosphate. D-Glyceraldehyde 3-phosphate + Orthophosphate + NAD+ <=> 3-Phospho-D-glyceroyl phosphate + NADH + H+ (R01061, EC 1.2.1.12). Catalysed by glyceraldehyde 3-phosphate dehydrogenase (phosphorylating): gap (EI420_07255), EI420_08100.
4) D-Glyceraldehyde 3-phosphate <=> Glycerone phosphate (R01015, EC 5.3.1.1). Catalysed by triosephosphate isomerase (TIM): EI420_01630.
5) D-Glyceraldehyde 3-phosphate + Glycerone phosphate <=> D-Fructose 1,6-bisphosphate. D-Fructose 1,6-bisphosphate <=> Glycerone phosphate + D-Glyceraldehyde 3-phosphate (R01068, EC 4.1.2.13). Catalysed by fructose-bisphosphate aldolase, class II: EI420_00235.
6) D-Fructose 1,6-bisphosphate <=> D-Fructose 6-phosphate. Reaction R00762. No gene is listed for this step.
7) D-Fructose 6-phosphate + D-Glyceraldehyde 3-phosphate <=> D-Erythrose 4-phosphate + D-Xylulose 5-phosphate. Reaction R01067 (tkt, EI420_12950, EI420_12955), as in step 1 of module M00007.
8) D-Erythrose 4-phosphate + Glycerone phosphate <=> Sedoheptulose 1,7-bisphosphate. Sedoheptulose 1,7-bisphosphate <=> Glycerone phosphate + D-Erythrose 4-phosphate (R01829, EC 4.1.2.13). Catalysed by fructose-bisphosphate aldolase, class II: EI420_00235.
9) From the product of step 7: D-Erythrose 4-phosphate + D-Fructose 6-phosphate <=> Sedoheptulose 7-phosphate + D-Glyceraldehyde 3-phosphate. Reaction R08575 (tal), as in step 2 of module M00007.
10) From the product of step 8: Sedoheptulose 1,7-bisphosphate <=> Sedoheptulose 7-phosphate. Reaction R01845. No gene is listed for this step.
11) Sedoheptulose 7-phosphate + D-Glyceraldehyde 3-phosphate <=> D-Ribose 5-phosphate + D-Xylulose 5-phosphate. Reaction R01641 (tkt, EI420_12950, EI420_12955), as in step 3 of module M00007.
12) D-Ribose 5-phosphate <=> D-Ribulose 5-phosphate. Reaction R01056 (rpiA), as in step 5 of module M00007.
13) From the product of step 11: D-Xylulose 5-phosphate <=> D-Ribulose 5-phosphate. Reaction R01529 (EI420_06405), as in step 4 of module M00007.
14) D-Ribulose 5-phosphate <=> D-Ribulose 1,5-bisphosphate. ATP + D-Ribulose 5-phosphate <=> ADP + D-Ribulose 1,5-bisphosphate (R01523, EC 2.7.1.19). Catalysed by phosphoribulokinase: EI420_14075.

## Pentose phosphate pathway (Pentose phosphate cycle) (module M00004, partly present)
1) beta-D-Glucose 6-phosphate <=> D-Glucono-1,5-lactone 6-phosphate. Reaction R02736 (zwf), as in step 1 of module M00008. Alternatively: beta-D-Glucose 6-phosphate + NAD+ <=> D-Glucono-1,5-lactone 6-phosphate + NADH + H+ (R10907, EC 1.1.1.363). Catalysed by glucose-6-phosphate 1-dehydrogenase: zwf.
2) D-Glucono-1,5-lactone 6-phosphate <=> 6-Phospho-D-gluconate. Reaction R02035 (pgl), as in step 2 of module M00008.
3) 6-Phospho-D-gluconate <=> D-Ribulose 5-phosphate. Reaction R01528 or R10221. No gene is listed for this step.
4) D-Ribulose 5-phosphate <=> D-Xylulose 5-phosphate. Reaction R01529 (EI420_06405), as in step 4 of module M00007.
5) From the product of step 3: D-Ribulose 5-phosphate <=> D-Ribose 5-phosphate. Reaction R01056 (rpiA), as in step 5 of module M00007.
6) D-Ribose 5-phosphate + D-Xylulose 5-phosphate <=> Sedoheptulose 7-phosphate + D-Glyceraldehyde 3-phosphate. Reaction R01641 (tkt, EI420_12950, EI420_12955), as in step 3 of module M00007.
7) Sedoheptulose 7-phosphate + D-Glyceraldehyde 3-phosphate <=> D-Erythrose 4-phosphate + D-Fructose 6-phosphate. Reaction R08575 (tal), as in step 2 of module M00007.
8) D-Erythrose 4-phosphate + D-Xylulose 5-phosphate <=> D-Fructose 6-phosphate + D-Glyceraldehyde 3-phosphate. Reaction R01067 (tkt, EI420_12950, EI420_12955), as in step 1 of module M00007.
9) D-Fructose 6-phosphate <=> alpha-D-Glucose 6-phosphate. alpha-D-Glucose 6-phosphate <=> D-Fructose 6-phosphate (R13199, EC 5.3.1.9). Catalysed by glucose-6-phosphate isomerase: EI420_07220, EI420_12460.
10) alpha-D-Glucose 6-phosphate <=> beta-D-Glucose 6-phosphate (R02739, EC 5.1.3.15, 5.3.1.9). Catalysed by glucose-6-phosphate 1-epimerase: EI420_05645; glucose-6-phosphate isomerase: EI420_07220, EI420_12460.

## Reductive citrate cycle (Arnon-Buchanan cycle) (module M00173, partly present)
1) Acetyl-CoA <=> Pyruvate. Reaction R01196 or R10866. No gene is listed for this step.
2) Pyruvate <=> Phosphoenolpyruvate. ATP + Pyruvate + H2O <=> AMP + Phosphoenolpyruvate + Orthophosphate (R00199, EC 2.7.9.2). Catalysed by pyruvate, water dikinase: EI420_08655.
3) Phosphoenolpyruvate <=> Oxaloacetate. Orthophosphate + Oxaloacetate <=> H2O + Phosphoenolpyruvate + CO2 (R00345, EC 4.1.1.31). Catalysed by phosphoenolpyruvate carboxylase: EI420_11550.
4) Oxaloacetate <=> (S)-Malate. Reaction R00342 (EI420_13650), as in step 8 of module M00982.
5) (S)-Malate <=> Fumarate. Reaction R01082 (EI420_09830, EI420_08520), as in step 7 of module M00982.
6) Fumarate <=> Succinate. Reaction R02164 (EI420_05495, EI420_05500, sdhC, sdhD), as in step 6 of module M00982.
7) Succinate <=> Succinyl-CoA. ATP + Succinate + CoA <=> ADP + Orthophosphate + Succinyl-CoA (R00405, EC 6.2.1.5). Catalysed by succinyl-CoA synthetase alpha subunit: sucD (EI420_05525); succinyl-CoA synthetase beta subunit: EI420_05520.
8) Succinyl-CoA <=> 2-Oxoglutarate. Reaction R01197. No gene is listed for this step.
9) 2-Oxoglutarate <=> Isocitrate. Isocitrate + NADP+ <=> 2-Oxoglutarate + CO2 + NADPH + H+ (R00267, EC 1.1.1.42). Catalysed by isocitrate dehydrogenase: EI420_05755.
10) Isocitrate <=> cis-Aconitate. Isocitrate <=> cis-Aconitate + H2O (R01900, EC 4.2.1.3). Catalysed by aconitate hydratase: acnA; aconitate hydratase 2 / 2-methylisocitrate dehydratase: acnB.
11) cis-Aconitate <=> Citrate. Citrate <=> cis-Aconitate + H2O (R01325, EC 4.2.1.3). Catalysed by aconitate hydratase: acnA; aconitate hydratase 2 / 2-methylisocitrate dehydratase: acnB.
12) Citrate <=> (3S)-Citryl-CoA. Reaction R01322. No gene is listed for this step.
13) (3S)-Citryl-CoA <=> Oxaloacetate + Acetyl-CoA. Reaction R00354. No gene is listed for this step.

## Catechol meta-cleavage, catechol => acetyl-CoA / 4-methylcatechol => propanoyl-CoA (module M00569, partly present)
1) Catechol <=> 2-Hydroxymuconate semialdehyde. Reaction R00816. No gene is listed for this step.
2) 2-Hydroxymuconate semialdehyde <=> 2-Hydroxymuconate. 2-Hydroxymuconate semialdehyde + NAD+ + H2O <=> 2-Hydroxymuconate + NADH + H+ (R02762, EC 1.2.1.85). Catalysed by aminomuconate-semialdehyde/2-hydroxymuconate-6-semialdehyde dehydrogenase: EI420_02095.
3) 2-Hydroxymuconate <=> gamma-Oxalocrotonate (R03966, EC 5.3.2.6). Catalysed by 4-oxalocrotonate tautomerase: EI420_04105.
4) gamma-Oxalocrotonate <=> 2-Hydroxy-2,4-pentadienoate. gamma-Oxalocrotonate <=> 2-Hydroxy-2,4-pentadienoate + CO2 (R02602, EC 4.1.1.77). Catalysed by 2-oxo-3-hexenedioate decarboxylase: EI420_02115.
5) 2-Hydroxy-2,4-pentadienoate <=> 4-Hydroxy-2-oxopentanoate. 2-Hydroxy-2,4-pentadienoate + H2O <=> 4-Hydroxy-2-oxopentanoate (R02601, EC 4.2.1.80). Catalysed by 2-keto-4-pentenoate hydratase: EI420_02100.
6) 4-Hydroxy-2-oxopentanoate <=> Pyruvate + Acetaldehyde. Acetaldehyde + Pyruvate <=> 4-Hydroxy-2-oxopentanoate (R00750, EC 4.1.3.39). Catalysed by 4-hydroxy 2-oxovalerate aldolase: dmpG (EI420_02110).
7) Acetaldehyde <=> Acetyl-CoA. Acetaldehyde + CoA + NAD+ <=> Acetyl-CoA + NADH + H+ (R00228, EC 1.2.1.10). Catalysed by acetaldehyde dehydrogenase: EI420_02105.
8) New starting compound: 4-Methylcatechol <=> 2-Hydroxy-5-methyl-cis,cis-muconic semialdehyde. Reaction R05295. No gene is listed for this step.
9) 2-Hydroxy-5-methyl-cis,cis-muconic semialdehyde <=> 2-Hydroxy-5-methyl-cis,cis-muconate. 2-Hydroxy-5-methyl-cis,cis-muconic semialdehyde + NAD+ + H2O <=> 2-Hydroxy-5-methyl-cis,cis-muconate + NADH + H+ (R05353, EC 1.2.1.85). Catalysed by aminomuconate-semialdehyde/2-hydroxymuconate-6-semialdehyde dehydrogenase: EI420_02095.
10) 2-Hydroxy-5-methyl-cis,cis-muconate <=> 2-Oxo-5-methyl-cis-muconate (R05389, EC 5.3.2.6). Catalysed by 4-oxalocrotonate tautomerase: EI420_04105.
11) 2-Oxo-5-methyl-cis-muconate <=> 2-Hydroxy-cis-hex-2,4-dienoate. 2-Oxo-5-methyl-cis-muconate <=> 2-Hydroxy-cis-hex-2,4-dienoate + CO2 (R05374, EC 4.1.1.77). Catalysed by 2-oxo-3-hexenedioate decarboxylase: EI420_02115.
12) 2-Hydroxy-cis-hex-2,4-dienoate <=> 4-Hydroxy-2-oxohexanoic acid. Reaction R05864. No gene is listed for this step.
13) 4-Hydroxy-2-oxohexanoic acid <=> Pyruvate + Propanal. Reaction R05298. No gene is listed for this step.
14) Propanal <=> Propanoyl-CoA. Reaction R09097. No gene is listed for this step.

## Phenylacetate degradation, phenylaxetate => acetyl-CoA/succinyl-CoA (module M00878, partly present)
1) Phenylacetic acid <=> Phenylacetyl-CoA. ATP + Phenylacetic acid + CoA <=> AMP + Diphosphate + Phenylacetyl-CoA (R02539, EC 6.2.1.30). Catalysed by phenylacetate-CoA ligase: paaF (EI420_18625).
2) Phenylacetyl-CoA <=> 2-(1,2-Epoxy-1,2-dihydrophenyl)acetyl-CoA. Phenylacetyl-CoA + Oxygen + NADPH + H+ <=> 2-(1,2-Epoxy-1,2-dihydrophenyl)acetyl-CoA + H2O + NADP+ (R09838, EC 1.14.13.149). Catalysed by ring-1,2-phenylacetyl-CoA epoxidase subunit PaaC: paaI (EI420_18640); ring-1,2-phenylacetyl-CoA epoxidase subunit PaaD: paaJ (EI420_18645); ring-1,2-phenylacetyl-CoA epoxidase subunit PaaE: paaK (EI420_18650).
3) 2-(1,2-Epoxy-1,2-dihydrophenyl)acetyl-CoA <=> 2-Oxepin-2(3H)-ylideneacetyl-CoA (R09837, EC 5.3.3.18). Catalysed by 2-(1,2-epoxy-1,2-dihydrophenyl)acetyl-CoA isomerase: EI420_18605.
4) 2-Oxepin-2(3H)-ylideneacetyl-CoA <=> 3-Oxo-5,6-dehydrosuberyl-CoA semialdehyde. 2-Oxepin-2(3H)-ylideneacetyl-CoA + H2O <=> 3-Oxo-5,6-dehydrosuberyl-CoA semialdehyde (R09836, EC 3.3.2.12). Catalysed by oxepin-CoA hydrolase / 3-oxo-5,6-dehydrosuberyl-CoA semialdehyde dehydrogenase: paaZ (EI420_18655).
5) 3-Oxo-5,6-dehydrosuberyl-CoA semialdehyde <=> 3-Oxo-5,6-dehydrosuberyl-CoA. 3-Oxo-5,6-dehydrosuberyl-CoA semialdehyde + NADP+ + H2O <=> 3-Oxo-5,6-dehydrosuberyl-CoA + NADPH + H+ (R09820, EC 1.2.1.91). Catalysed by oxepin-CoA hydrolase / 3-oxo-5,6-dehydrosuberyl-CoA semialdehyde dehydrogenase: paaZ.
6) 3-Oxo-5,6-dehydrosuberyl-CoA <=> 5-Carboxy-2-pentenoyl-CoA. 3-Oxo-5,6-dehydrosuberyl-CoA + CoA <=> 5-Carboxy-2-pentenoyl-CoA + Acetyl-CoA (R09839, EC 2.3.1.223). Catalysed by 2-(1,2-epoxy-1,2-dihydrophenyl)acetyl-CoA isomerase: EI420_18605.
7) 5-Carboxy-2-pentenoyl-CoA <=> (3S)-3-Hydroxyadipyl-CoA. 5-Carboxy-2-pentenoyl-CoA + H2O <=> (3S)-3-Hydroxyadipyl-CoA (R06942, EC 4.2.1.17). Catalysed by enoyl-CoA hydratase: EI420_18600, EI420_18870; 3-hydroxyacyl-CoA dehydrogenase / enoyl-CoA hydratase / 3-hydroxybutyryl-CoA epimerase / enoyl-CoA isomerase: fadB (EI420_06930).
8) (3S)-3-Hydroxyadipyl-CoA <=> 3-Oxoadipyl-CoA. (3S)-3-Hydroxyadipyl-CoA + NAD+ <=> 3-Oxoadipyl-CoA + NADH + H+ (R06941, EC 1.1.1.157, 1.1.1.35). Catalysed by 3-hydroxybutyryl-CoA dehydrogenase: EI420_04900, paaC (EI420_18610), EI420_18810, EI420_18865; 3-hydroxyacyl-CoA dehydrogenase / enoyl-CoA hydratase / 3-hydroxybutyryl-CoA epimerase / enoyl-CoA isomerase: fadB.
9) 3-Oxoadipyl-CoA <=> Succinyl-CoA. Succinyl-CoA + Acetyl-CoA <=> CoA + 3-Oxoadipyl-CoA (R00829, EC 2.3.1.16, 2.3.1.174). Catalysed by acetyl-CoA acyltransferase: EI420_01270, fadA (EI420_06935); 3-oxoadipyl-CoA thiolase: pcaF (EI420_18280), pcaF (EI420_18620), pcaF (EI420_18835).

## Lysine degradation, bacteria, L-lysine => glutarate => succinate/acetyl-CoA (module M00957, partly present)
1) L-Lysine <=> 5-Aminopentanamide. Reaction R00449. No gene is listed for this step.
2) 5-Aminopentanamide <=> 5-Aminopentanoate. Reaction R02273. No gene is listed for this step.
3) 5-Aminopentanoate <=> 5-Oxopentanoate. 5-Aminopentanoate + 2-Oxoglutarate <=> 5-Oxopentanoate + L-Glutamate (R02274, EC 2.6.1.48). Catalysed by 4-aminobutyrate aminotransferase / (S)-3-amino-2-methylpropionate transaminase / 5-aminovalerate transaminase: gabT (EI420_17735).
4) 5-Oxopentanoate <=> Glutarate. 5-Oxopentanoate + NAD+ + H2O <=> Glutarate + NADH + H+ (R02401, EC 1.2.1.20). Catalysed by succinate-semialdehyde dehydrogenase / glutarate-semialdehyde dehydrogenase: EI420_10305, EI420_12745, EI420_15090, EI420_17740.
5) Glutarate + 2-Oxoglutarate <=> (S)-2-Hydroxyglutarate + Succinate. Glutarate + 2-Oxoglutarate + Oxygen <=> (S)-2-Hydroxyglutarate + Succinate + CO2 (R12216, EC 1.14.11.64). Catalysed by glutarate dioxygenase: csiD (EI420_11305).
6) (S)-2-Hydroxyglutarate <=> 2-Oxoglutarate. (S)-2-Hydroxyglutarate + Quinone <=> 2-Oxoglutarate + Hydroquinone (R12217, EC 1.1.5.13). Catalysed by (S)-2-hydroxyglutarate dehydrogenase: EI420_11310.
7) From the product of step 4: Glutarate <=> Glutaryl-CoA. Glutarate + Succinyl-CoA <=> Glutaryl-CoA + Succinate (R13035, EC 2.8.3.-). Catalysed by glutaryl-CoA transferase: EI420_03395, EI420_18860.
8) Glutaryl-CoA <=> Crotonoyl-CoA. Glutaryl-CoA + Electron-transferring flavoprotein <=> Crotonoyl-CoA + Reduced electron-transferring flavoprotein + CO2 (R02488, EC 1.3.8.6). Catalysed by glutaryl-CoA dehydrogenase: EI420_03400.
9) Crotonoyl-CoA <=> (S)-3-Hydroxybutanoyl-CoA. (S)-3-Hydroxybutanoyl-CoA <=> Crotonoyl-CoA + H2O (R03026, EC 4.2.1.17). Catalysed by enoyl-CoA hydratase: EI420_18600, EI420_18870; 3-hydroxyacyl-CoA dehydrogenase / enoyl-CoA hydratase / 3-hydroxybutyryl-CoA epimerase / enoyl-CoA isomerase: fadB.
10) (S)-3-Hydroxybutanoyl-CoA <=> Acetoacetyl-CoA. (S)-3-Hydroxybutanoyl-CoA + NAD+ <=> Acetoacetyl-CoA + NADH + H+ (R01975, EC 1.1.1.35). Catalysed by 3-hydroxyacyl-CoA dehydrogenase / enoyl-CoA hydratase / 3-hydroxybutyryl-CoA epimerase / enoyl-CoA isomerase: fadB; 3-hydroxyacyl-CoA dehydrogenase: EI420_18285.
11) Acetoacetyl-CoA <=> Acetyl-CoA. 2 Acetyl-CoA <=> CoA + Acetoacetyl-CoA (R00238, EC 2.3.1.16, 2.3.1.9). Catalysed by acetyl-CoA C-acetyltransferase: EI420_01690, EI420_06790, EI420_06890; acetyl-CoA acyltransferase: EI420_01270, fadA.

## Lysine degradation, bacteria, L-lysine => D-lysine => succinate (module M00960, partly present)
1) L-Lysine <=> D-Lysine (R00460, EC 5.1.1.10). Catalysed by amino-acid racemase: EI420_04950; amino-acid racemase: alr (EI420_12715).
2) D-Lysine <=> 6-Amino-2-oxohexanoate (R13034). Catalysed by D-lysine oxidase: EI420_09885.
3) 6-Amino-2-oxohexanoate => Delta1-Piperideine-2-carboxylate. 6-Amino-2-oxohexanoate <=> Delta1-Piperideine-2-carboxylate + H2O (R04175). Non-enzymatic.
4) Delta1-Piperideine-2-carboxylate <=> L-Pipecolate. Reaction R02203. No gene is listed for this step.
5) L-Pipecolate <=> (S)-2,3,4,5-Tetrahydropyridine-2-carboxylate. (S)-2,3,4,5-Tetrahydropyridine-2-carboxylate <=> L-Pipecolate (R08414). Catalysed by L-pipecolate oxidase: EI420_18400.
6) (S)-2,3,4,5-Tetrahydropyridine-2-carboxylate => L-2-Aminoadipate 6-semialdehyde. Reaction R02317. No gene is listed for this step.
7) L-2-Aminoadipate 6-semialdehyde <=> L-2-Aminoadipate (R13037). Catalysed by L-aminoadipate-semialdehyde dehydrogenase: EI420_18390.
8) L-2-Aminoadipate <=> 2-Oxoadipate. L-2-Aminoadipate + 2-Oxoglutarate <=> 2-Oxoadipate + L-Glutamate (R01939, EC 2.6.1.39). Catalysed by 2-aminoadipate transaminase: EI420_18460.
9) 2-Oxoadipate <=> (R)-2-Hydroxyglutarate. 2-Oxoadipate + Oxygen <=> (R)-2-Hydroxyglutarate + CO2 (R13011, EC 1.13.11.93). Catalysed by 2-oxoadipate dioxygenase/decarboxylase: EI420_18450.
10) (R)-2-Hydroxyglutarate <=> 2-Oxoglutarate (R13036, EC 1.1.-.-). Catalysed by (R)-2-hydroxyglutarate dehydrogenase: EI420_18455.
11) 2-Oxoglutarate <=> Succinate. Reaction R12216 (csiD), as in step 5 of module M00957.

## Formaldehyde assimilation, serine pathway (module M00346, partly present)
1) Glycine <=> L-Serine. 5,10-Methylenetetrahydrofolate + Glycine + H2O <=> Tetrahydrofolate + L-Serine (R00945, EC 2.1.2.1). Catalysed by glycine hydroxymethyltransferase: EI420_02045, EI420_13960.
2) L-Serine <=> Hydroxypyruvate. Reaction R00588. No gene is listed for this step.
3) Hydroxypyruvate <=> D-Glycerate. D-Glycerate + NAD+ <=> Hydroxypyruvate + NADH + H+ (R01388, EC 1.1.1.29, 1.1.1.81). Catalysed by glycerate dehydrogenase: EI420_09800; glyoxylate/hydroxypyruvate reductase: EI420_15850.
4) D-Glycerate <=> 2-Phospho-D-glycerate. D-Glycerate + ATP <=> 2-Phospho-D-glycerate + ADP (R08572, EC 2.7.1.165). Catalysed by glycerate 2-kinase: EI420_16835; glycerate 2-kinase: EI420_07155.
5) 2-Phospho-D-glycerate <=> Phosphoenolpyruvate. 2-Phospho-D-glycerate <=> Phosphoenolpyruvate + H2O (R00658, EC 4.2.1.11). Catalysed by enolase 1/2/3: EI420_03485.
6) Phosphoenolpyruvate <=> Oxaloacetate. Reaction R00345 (EI420_11550), as in step 3 of module M00173.
7) Oxaloacetate <=> (S)-Malate. Reaction R00342 (EI420_13650), as in step 8 of module M00982.
8) (S)-Malate <=> L-Malyl-CoA. Reaction R01256. No gene is listed for this step.
9) L-Malyl-CoA <=> Glyoxylate. Reaction R00473. No gene is listed for this step.
10) Glyoxylate <=> Glycine. Reaction R00588. No gene is listed for this step.

## Dimethylsulfoniopropionate (DMSP) degradation, demethylation pathway, DMSP => methanethiol (module M00990, partly present)
1) S,S-Dimethyl-beta-propiothetin <=> 3-(Methylthio)propanoate. Reaction R10333. No gene is listed for this step.
2) 3-(Methylthio)propanoate <=> 3-(Methylthio)propanoyl-CoA. ATP + 3-(Methylthio)propanoate + CoA <=> AMP + Diphosphate + 3-(Methylthio)propanoyl-CoA (R10820, EC 6.2.1.44). Catalysed by 3-(methylthio)propionyl---CoA ligase: EI420_04895.
3) 3-(Methylthio)propanoyl-CoA <=> 3-(Methylthio)acryloyl-CoA. 3-(Methylthio)propanoyl-CoA + Acceptor <=> 3-(Methylthio)acryloyl-CoA + Reduced acceptor (R11130, EC 1.3.99.41). Catalysed by 3-(methylsulfanyl)propanoyl-CoA dehydrogenase: EI420_04885, EI420_06810.
4) 3-(Methylthio)acryloyl-CoA <=> Methanethiol + Acetaldehyde. Reaction R10936. No gene is listed for this step.

## Further reactions
  Acetyl-CoA <=> Malonyl-CoA. ATP + Acetyl-CoA + HCO3- <=> ADP + Orthophosphate + Malonyl-CoA (R00742, EC 6.4.1.2). Catalysed by acetyl-CoA carboxylase, biotin carboxylase subunit: accC (EI420_10280); acetyl-CoA carboxylase carboxyl transferase subunit alpha: EI420_02610; acetyl-CoA carboxylase carboxyl transferase subunit beta: EI420_08405; acetyl-CoA carboxylase biotin carboxyl carrier protein: EI420_10275.
  3-Hydroxypropionyl-CoA <=> Propenoyl-CoA. 3-Hydroxypropionyl-CoA <=> Propenoyl-CoA + H2O (R03045, EC 4.2.1.17). Catalysed by enoyl-CoA hydratase: EI420_18600, EI420_18870; 3-hydroxyacyl-CoA dehydrogenase / enoyl-CoA hydratase / 3-hydroxybutyryl-CoA epimerase / enoyl-CoA isomerase: fadB.
  Propenoyl-CoA <=> Propanoyl-CoA. Propanoyl-CoA + NADP+ <=> Propenoyl-CoA + NADPH + H+ (R00919, EC 1.3.1.-). Catalysed by acrylyl-CoA reductase (NADPH): EI420_15320.
  Acetoacetyl-CoA <=> (R)-3-Hydroxybutanoyl-CoA. (R)-3-Hydroxybutanoyl-CoA + NADP+ <=> Acetoacetyl-CoA + NADPH + H+ (R01977, EC 1.1.1.36). Catalysed by acetoacetyl-CoA reductase: phbB (EI420_02185).
  Oxaloacetate + Acetyl-CoA <=> Citrate. Citrate + CoA <=> Acetyl-CoA + H2O + Oxaloacetate (R00351, EC 2.3.3.1, 2.3.3.5). Catalysed by citrate synthase: gltA (EI420_05480); 2-methylcitrate synthase: EI420_06535.
  Isocitrate <=> Oxalosuccinate. Isocitrate + NADP+ <=> Oxalosuccinate + NADPH + H+ (R01899, EC 1.1.1.42). Catalysed by isocitrate dehydrogenase: EI420_05755.
  Oxalosuccinate <=> 2-Oxoglutarate. Oxalosuccinate <=> 2-Oxoglutarate + CO2 (R00268, EC 1.1.1.42). Catalysed by isocitrate dehydrogenase: EI420_05755.
  2-Oxoglutarate <=> L-Glutamate. L-Glutamate + NADP+ + H2O <=> 2-Oxoglutarate + Ammonia + NADPH + H+ (R00248, EC 1.4.1.13, 1.4.1.3, 1.4.1.4). Catalysed by glutamate dehydrogenase (NAD(P)+): EI420_04275; glutamate dehydrogenase (NADP+): EI420_13335; glutamate synthase (NADPH) large chain: EI420_03465; glutamate synthase (NADPH) small chain: EI420_03470.
  trans-3-Hydroxycinnamate <=> trans-2,3-Dihydroxycinnamate. trans-3-Hydroxycinnamate + Oxygen + NADH + H+ <=> trans-2,3-Dihydroxycinnamate + H2O + NAD+ (R06787, EC 1.14.13.127). Catalysed by 3-(3-hydroxy-phenyl)propionate hydroxylase: EI420_18685.
  Acetate <=> Acetyl-CoA. ATP + Acetate + CoA <=> AMP + Diphosphate + Acetyl-CoA (R00235, EC 6.2.1.1). Catalysed by acetyl-CoA synthetase: EI420_06800, acs (EI420_16320).
  10-Formyltetrahydrofolate <=> 5,10-Methenyltetrahydrofolate. 5,10-Methenyltetrahydrofolate + H2O <=> 10-Formyltetrahydrofolate + H+ (R01655, EC 3.5.4.9). Catalysed by methylenetetrahydrofolate dehydrogenase (NADP+) / methenyltetrahydrofolate cyclohydrolase: folD (EI420_09910).
  5,10-Methenyltetrahydrofolate <=> 5,10-Methylenetetrahydrofolate. 5,10-Methylenetetrahydrofolate + NADP+ <=> 5,10-Methenyltetrahydrofolate + NADPH (R01220, EC 1.5.1.5). Catalysed by methylenetetrahydrofolate dehydrogenase (NADP+) / methenyltetrahydrofolate cyclohydrolase: folD.
  5,10-Methylenetetrahydrofolate <=> 5-Methyltetrahydrofolate. 5-Methyltetrahydrofolate + NAD+ <=> 5,10-Methylenetetrahydrofolate + NADH + H+ (R07168, EC 1.5.1.54). Catalysed by methylenetetrahydrofolate reductase (NADH): metF (EI420_00285).
  (2R)-3-Sulfolactate <=> 3-Sulfopyruvate. (2R)-3-Sulfolactate + NAD+ <=> 3-Sulfopyruvate + NADH + H+ (R07136, EC 1.1.1.37). Catalysed by malate dehydrogenase: EI420_13650.
  5-Carboxymethyl-2-hydroxymuconate <=> 5-Carboxy-2-oxohept-3-enedioate (R04379, EC 5.3.3.10). Catalysed by 5-carboxymethyl-2-hydroxymuconate isomerase: EI420_08305.
  Propenoyl-CoA <=> 3-Hydroxypropanoate (R13455). Catalysed by CoA hydratase: EI420_15290.
  D-Fructose 6-phosphate <=> D-Fructose 1,6-bisphosphate. ATP + D-Fructose 6-phosphate <=> ADP + D-Fructose 1,6-bisphosphate (R00756, EC 2.7.1.11). Catalysed by ATP-dependent phosphofructokinase / diphosphate-dependent phosphofructokinase: EI420_10255.
  Oxaloacetate <=> Phosphoenolpyruvate. ATP + Oxaloacetate <=> ADP + Phosphoenolpyruvate + CO2 (R00341, EC 4.1.1.49). Catalysed by phosphoenolpyruvate carboxykinase (ATP): EI420_13690.
  (S)-Malate <=> Pyruvate + CO2. (S)-Malate + NADP+ <=> Pyruvate + CO2 + NADPH + H+ (R00216, EC 1.1.1.40). Catalysed by malate dehydrogenase (oxaloacetate-decarboxylating)(NADP+): EI420_16595.
  Nitrite <=> Ammonia. Ammonia + 3 NADP+ + 2 H2O <=> Nitrite + 3 NADPH + 3 H+ (R00789, EC 1.7.1.4). Catalysed by nitrite reductase [NAD(P)H] large subunit: EI420_04315.
